Pentose phosphate pathway in Clostridium botulinum CDC66177
Subsystem of AGORA2 Clostridium botulinum CDC66177, a genome-scale metabolic model of Clostridium botulinum CDC66177, version 2.01. It holds 18 reactions and 37 genes.

1. Deoxyribokinase, EC 2.7.1.15
   ATP + 2-deoxy-D-ribose → 2-deoxy-D-ribose 5-phosphate(2-) + ADP + proton  (cytosol)
   Genes: WP_017353951.1 or B710_RS0116260

2. 2-Deoxy-D-ribose-5-phosphate acetaldehyde-lyase, EC 4.1.2.4
   2-deoxy-D-ribose 5-phosphate(2-) ⇌ Acetaldehyde + Glyceraldehyde 3-phosphate  (cytosol)
   Genes: B710_RS0111815

3. Transaldolase, EC 2.2.1.2
   Glyceraldehyde 3-phosphate + Sedoheptulose 7-phosphate ⇌ D-Erythrose 4-phosphate + D-Fructose 6-phosphate  (cytosol)
   Genes: 1221327.3.2554_41.peg or 1221327.3.3115_41.peg or 1221327.3.600_41.peg

4. Sedoheptulose 1,7-bisphosphate D-glyceraldehyde-3-phosphate-lyase, EC 4.1.2.13
   Sedoheptulose 1,7-bisphosphate ⇌ Dihydroxyacetone phosphate + D-Erythrose 4-phosphate  (cytosol)
   Genes: B710_RS0107140

5. Transketolase, EC 2.2.1.1
   D-Erythrose 4-phosphate + D-xylulose 5-phosphate(2-) ⇌ D-Fructose 6-phosphate + Glyceraldehyde 3-phosphate  (cytosol)
   Genes: 1221327.3.2556_43.peg or 1221327.3.2557_44.peg or 1221327.3.3576_44.peg or 1221327.3.3577_43.peg or 1221327.3.400_44.peg or 1221327.3.401_43.peg

6. D-xylulose-5-phosphate:thiamin diphosphate glycolaldehydetransferase
   proton + Thiamine diphosphate + D-xylulose 5-phosphate(2-) ⇌ alpha,beta-Dihydroxyethyl-ThDP + Glyceraldehyde 3-phosphate  (cytosol)
   Genes: WP_017353038.1 or WP_017353840.1

7. Transketolase, EC 2.2.1.1
   alpha-D-Ribose 5-phosphate + D-xylulose 5-phosphate(2-) ⇌ Glyceraldehyde 3-phosphate + Sedoheptulose 7-phosphate  (cytosol)
   Genes: 1221327.3.2556_43.peg or 1221327.3.2557_44.peg or 1221327.3.3576_44.peg or 1221327.3.3577_43.peg or 1221327.3.400_44.peg or 1221327.3.401_43.peg

8. ATPSedoheptulose 7-phosphate 1-phosphotransferase, EC 2.7.1.11
   ATP + Sedoheptulose 7-phosphate → ADP + proton + Sedoheptulose 1,7-bisphosphate  (cytosol)
   Genes: WP_017353664.1 or B710_RS0115615

9. 2-Deoxy-D-Ribose 1-Phosphate 1, 5-Phosphomutase Ec:5.4.2.7
   2-Deoxy-D-ribose 1-phosphate ⇌ 2-deoxy-D-ribose 5-phosphate(2-)  (cytosol)
   Genes: WP_012425559.1 or B710_RS0113325

10. gluconokinase, EC 2.7.1.12
   ATP + D-gluconate → 6-Phospho-D-gluconate + ADP + proton  (cytosol)
   Genes: B710_RS0117930 or B710_RS0117930

11. Phosphogluconate Dehydrogenase, EC 1.1.1.351, 1.1.1.44
   6-Phospho-D-gluconate + Nicotinamide adenine dinucleotide phosphate → Carbon dioxide + Nicotinamide adenine dinucleotide phosphate - reduced + D-ribulose 5-phosphate(2-)  (cytosol)
   Genes: 1221327.3.3459_18.peg

12. Ribulose 5-Phosphate 3-Epimerase, EC 5.1.3.1
   D-ribulose 5-phosphate(2-) ⇌ D-xylulose 5-phosphate(2-)  (cytosol)
   Genes: (B710_RS0107530 or WP_017352904.1) or (B710_RS0101235 or B710_RS0110855 or WP_017352176.1 or WP_017353345.1)

13. Ribose-5-Phosphate Isomerase, EC 5.3.1.6
   alpha-D-Ribose 5-phosphate ⇌ D-ribulose 5-phosphate(2-)  (cytosol)
   Genes: 1221327.3.2477_40.peg

14. Phosphopentomutase, EC 5.4.2.-, 5.4.2.2, 5.4.2.7
   alpha-D-Ribose 1-phosphate ⇌ alpha-D-Ribose 5-phosphate  (cytosol)
   Genes: WP_012425559.1 or B710_RS0113325

15. Phosphoribosylpyrophosphate Synthetase, EC 2.7.6.1
   ATP + alpha-D-Ribose 5-phosphate ⇌ AMP + proton + 5-Phospho-alpha-D-ribose 1-diphosphate  (cytosol)
   Genes: B710_RS0110055 or WP_017353439.1 or B710_RS0100250 or B710_RS0111610 or WP_017353204.1

16. Ribokinase, EC 2.7.1.15
   ATP + D-ribose → ADP + proton + alpha-D-Ribose 5-phosphate  (cytosol)
   Genes: B710_RS0116260 or WP_017353951.1

17. D-Ribulokinase, EC 2.7.1.47
   ATP + D-ribulose → ADP + proton + D-ribulose 5-phosphate(2-)  (cytosol)
   Genes: (WP_017352779.1 or B710_RS0106365) or (B710_RS0107100 or WP_017352853.1)

18. L-ribulokinase (L-ribulose), EC 2.7.1.16
   ATP + L-Ribulose → ADP + proton + L-Ribulose 5-phosphate  (cytosol)
   Genes: B710_RS0106365 or WP_017352779.1

Genes: WP_017353951.1, B710_RS0116260, B710_RS0111815, B710_RS0107140, 1221327.3.3459_18.peg, B710_RS0117930, WP_017353664.1, B710_RS0115615, WP_012425559.1, B710_RS0113325, B710_RS0110055, WP_017353439.1, B710_RS0100250, B710_RS0111610, WP_017353204.1, WP_017352779.1, B710_RS0106365, B710_RS0107100, WP_017352853.1, B710_RS0107530, WP_017352904.1, B710_RS0101235, B710_RS0110855, WP_017352176.1, WP_017353345.1, 1221327.3.2477_40.peg, 1221327.3.2554_41.peg, 1221327.3.3115_41.peg, 1221327.3.600_41.peg, WP_017353038.1, WP_017353840.1, 1221327.3.2556_43.peg, 1221327.3.2557_44.peg, 1221327.3.3576_44.peg, 1221327.3.3577_43.peg, 1221327.3.400_44.peg, 1221327.3.401_43.peg